Lipopolysaccharide biosynthesis in an organism or community that the file does not name
Subsystem of rBioNetDB (TheMEMOLab/SalmonMicrobialGenomeAtlas_SMGA), a genome-scale metabolic model of an organism or community that the file does not name. It holds 6 reactions.
The model file names no subsystems; reactions are grouped by the subsystem or pathway that their identifiers have in BiGG, VMH, KEGG or MetaCyc, so a group may be only a fragment of its pathway.

reaction | equation | compartment | EC | gene rule | PMID
CDOSKT | CMP-3-deoxy-D-manno-octulosonate + KDO-lipid IV(A) <-> H+ + CMP C9H12N3O8P + KDO(2)-lipid IV(A) | cytosol | - | - | -
GLCTR4r | Phosphate + Sucrose C12H22O11 <-> D-Glucose 1-phosphate + D-Fructose | cytosol | - | - | -
KDOPSr | H2O + D-Arabinose 5-phosphate + Phosphoenolpyruvate <-> Phosphate + 3-Deoxy-D-manno-octulosonate 8-phosphate | cytosol | - | - | -
KDOS | Pyruvate + D Arabinose C5H10O5 -> 3-Deoxy-D-manno-2-octulosonate | cytosol | - | - | -
S7PIr | Sedoheptulose 7-phosphate <-> D-Glycero-D-manno-heptose 7-phosphate | cytosol | - | - | -
TDPDRRr | NADPH + H+ + DTDP-4-dehydro-6-deoxy-L-mannose <-> NADP+ + DTDP-L-rhamnose | cytosol | - | - | -